# Biosynthesis of various antibiotics - Actinoplanes sp. N902-109
KEGG pathway actn00998
Organism: Actinoplanes sp. N902-109 (Prokaryotes > Bacteria > Actinomycetota > Actinoplanes)
The steps and any description are KEGG's general ones. This genome's genes are matched to them by orthology.
Class: Metabolism > Biosynthesis of other secondary metabolites

Reactions
Anthraniloyl-CoA => 2-Methylquinolin-4-ol. Anthraniloyl-CoA + 2 Malonyl-CoA <=> 2-Methylquinolin-4-ol + 3 CO2 + 3 CoA (R12049, EC 2.3.1.-). Catalysed by acyl carrier protein: L083_1760, L083_0233, L083_7554, L083_2324, L083_2867.
O-Phospho-L-serine => N-[(2S)-2-Amino-2-carboxyethyl]-L-glutamate. O-Phospho-L-serine + L-Glutamate <=> N-[(2S)-2-Amino-2-carboxyethyl]-L-glutamate + Orthophosphate (R11705, EC 2.5.1.140). Catalysed by N-(2-amino-2-carboxyethyl)-L-glutamate synthase: L083_2990.
